A KEGG organism pathway
Organism: Steroidobacter denitrificans (Prokaryotes > Bacteria > other Gammaproteobacteria > Steroidobacter) (part 2 of 2)
Projected from a reference pathway through KEGG orthologs, so not all of it need apply to this organism.

Reaction sequence 13 (genes listed for only part of it)
Step 5: Enoylglutaryl-[acp] methyl ester => Glutaryl-[acp] methyl ester. Enoylglutaryl-[acp] methyl ester + NADPH + H+ <=> Glutaryl-[acp] methyl ester + NADP+ (R10118, EC 1.3.1.10). Catalysed by enoyl-[acyl-carrier protein] reductase I: ACG33_04640.
Step 6: Glutaryl-[acp] methyl ester => 3-Ketopimeloyl-[acp] methyl ester. Glutaryl-[acp] methyl ester + Malonyl-[acyl-carrier protein] <=> 3-Ketopimeloyl-[acp] methyl ester + CO2 + Acyl-carrier protein (R10119, EC 2.3.1.179, 2.3.1.41). Catalysed by 3-oxoacyl-[acyl-carrier-protein] synthase I: ACG33_10860; 3-oxoacyl-[acyl-carrier-protein] synthase II: ACG33_07755, ACG33_14375.
Step 7: 3-Ketopimeloyl-[acp] methyl ester => 3-Hydroxypimeloyl-[acp] methyl ester. 3-Ketopimeloyl-[acp] methyl ester + NADPH + H+ <=> 3-Hydroxypimeloyl-[acp] methyl ester + NADP+ (R10120, EC 1.1.1.100). Catalysed by 3-oxoacyl-[acyl-carrier protein] reductase: ACG33_00170, ACG33_00295, ACG33_03885, ACG33_06500, fabG, ACG33_07915.
Step 8: 3-Hydroxypimeloyl-[acp] methyl ester => Enoylpimeloyl-[acp] methyl ester. 3-Hydroxypimeloyl-[acp] methyl ester <=> Enoylpimeloyl-[acp] methyl ester + H2O (R10121, EC 4.2.1.59). Catalysed by 3-hydroxyacyl-[acyl-carrier-protein] dehydratase: ACG33_09625.
Step 9: Enoylpimeloyl-[acp] methyl ester => Pimeloyl-[acyl-carrier protein] methyl ester. Enoylpimeloyl-[acp] methyl ester + NADPH + H+ <=> Pimeloyl-[acyl-carrier protein] methyl ester + NADP+ (R10122, EC 1.3.1.10). Catalysed by enoyl-[acyl-carrier protein] reductase I: ACG33_04640.
Step 10: Pimeloyl-[acyl-carrier protein] methyl ester => Pimeloyl-[acyl-carrier protein]. Reaction R09725. No gene is listed for this step.

Reaction sequence 14
Step 1: Chorismate <=> 4-Hydroxybenzoate. Reaction R01302 (ACG33_00610), as in step 1 of reaction sequence 3.
Step 2: 4-Hydroxybenzoate + all-trans-Polyprenyl diphosphate => 4-Hydroxy-3-polyprenylbenzoate. Reaction R05000 (ubiA), as in step 2 of reaction sequence 3.
Step 3: 4-Hydroxy-3-polyprenylbenzoate => 2-Polyprenylphenol. Reaction R04985 (ACG33_10855, ACG33_11385), as in step 3 of reaction sequence 3.
Step 4: 2-Polyprenylphenol => 2-Polyprenyl-6-hydroxyphenol. 2-Polyprenylphenol + Prephenate + Acceptor <=> 2-Polyprenyl-6-hydroxyphenol + Phenylpyruvate + CO2 + Reduced acceptor (R13439, EC 1.97.1.15). Catalysed by 2-(all-trans-polyprenyl)phenol 6-hydroxylase (prephenate) UbiU: ACG33_10840; 2-(all-trans-polyprenyl)phenol 6-hydroxylase (prephenate) UbiV: ACG33_10845.
Step 5: 2-Polyprenyl-6-hydroxyphenol => 2-Polyprenyl-6-methoxyphenol. Reaction R08769 (ACG33_07075), as in step 5 of reaction sequence 3.
Step 6: 2-Polyprenyl-6-methoxyphenol => 2-Methoxy-6-all-trans-polyprenyl-1,4-benzoquinol. 2-Polyprenyl-6-methoxyphenol + Prephenate + Acceptor <=> 2-Methoxy-6-all-trans-polyprenyl-1,4-benzoquinol + Phenylpyruvate + CO2 + Reduced acceptor (R13440, EC 1.97.1.15). Catalysed by 2-(all-trans-polyprenyl)phenol 6-hydroxylase (prephenate) UbiU: ACG33_10840; 2-(all-trans-polyprenyl)phenol 6-hydroxylase (prephenate) UbiV: ACG33_10845.
Step 7: 2-Methoxy-6-all-trans-polyprenyl-1,4-benzoquinol => 5-Methoxy-2-methyl-3-(all-trans-polyprenyl)benzene-1,4-diol. Reaction R09737 (ubiE), as in step 7 of reaction sequence 3.
Step 8: 5-Methoxy-2-methyl-3-(all-trans-polyprenyl)benzene-1,4-diol => 3-Demethylubiquinol. 5-Methoxy-2-methyl-3-(all-trans-polyprenyl)benzene-1,4-diol + Prephenate + Acceptor <=> 3-Demethylubiquinol + Phenylpyruvate + CO2 + Reduced acceptor (R13441, EC 1.97.1.15). Catalysed by 2-(all-trans-polyprenyl)phenol 6-hydroxylase (prephenate) UbiU: ACG33_10840; 2-(all-trans-polyprenyl)phenol 6-hydroxylase (prephenate) UbiV: ACG33_10845.
Step 9: 3-Demethylubiquinol => Ubiquinol. Reaction R12657 (ACG33_07075), as in step 9 of reaction sequence 3.

Reaction sequence 15
Step 1: L-Glutamine => Carbamoyl phosphate. 2 ATP + L-Glutamine + HCO3- + H2O <=> 2 ADP + Orthophosphate + L-Glutamate + Carbamoyl phosphate (R00575, EC 6.3.5.5). Catalysed by carbamoyl-phosphate synthase large subunit: carB (ACG33_06825); carbamoyl-phosphate synthase small subunit: ACG33_06820.
Step 2: Carbamoyl phosphate => N-Carbamoyl-L-aspartate. Carbamoyl phosphate + L-Aspartate <=> Orthophosphate + N-Carbamoyl-L-aspartate (R01397, EC 2.1.3.2). Catalysed by aspartate carbamoyltransferase catalytic subunit: ACG33_01425.
Step 3: N-Carbamoyl-L-aspartate => (S)-Dihydroorotate. (S)-Dihydroorotate + H2O <=> N-Carbamoyl-L-aspartate (R01993, EC 3.5.2.3). Catalysed by dihydroorotase: ACG33_11205.
Step 4: (S)-Dihydroorotate => Orotate. (S)-Dihydroorotate + NAD+ <=> Orotate + H+ + NADH (R01869, EC 1.3.1.14). Catalysed by dihydroorotate dehydrogenase electron transfer subunit: ACG33_01420; dihydroorotate dehydrogenase (NAD+) catalytic subunit: ACG33_15465.
Step 5: Orotate + 5-Phospho-alpha-D-ribose 1-diphosphate => Orotidine 5'-phosphate. Orotidine 5'-phosphate + Diphosphate <=> Orotate + 5-Phospho-alpha-D-ribose 1-diphosphate (R01870, EC 2.4.2.10). Catalysed by orotate phosphoribosyltransferase: pyrE (ACG33_13840).
Step 6: Orotidine 5'-phosphate => UMP. Orotidine 5'-phosphate <=> UMP + CO2 (R00965, EC 4.1.1.23). Catalysed by orotidine-5'-phosphate decarboxylase: ACG33_00645.

Reaction sequence 16 (genes listed for only part of it)
Step 1: D-Erythrose 4-phosphate <=> 4-Phospho-D-erythronate. Reaction R01825. No gene is listed for this step.
Step 2: 4-Phospho-D-erythronate <=> 2-Oxo-3-hydroxy-4-phosphobutanoate. Reaction R04210. No gene is listed for this step.
Step 3: 2-Oxo-3-hydroxy-4-phosphobutanoate <=> O-Phospho-4-hydroxy-L-threonine. O-Phospho-4-hydroxy-L-threonine + 2-Oxoglutarate <=> 2-Oxo-3-hydroxy-4-phosphobutanoate + L-Glutamate (R05085, EC 2.6.1.52). Catalysed by phosphoserine aminotransferase: ACG33_07085.
Step 4: O-Phospho-4-hydroxy-L-threonine => 2-Amino-3-oxo-4-phosphonooxybutyrate. O-Phospho-4-hydroxy-L-threonine + NAD+ <=> 2-Amino-3-oxo-4-phosphonooxybutyrate + NADH + H+ (R05681, EC 1.1.1.262). Catalysed by 4-hydroxythreonine-4-phosphate dehydrogenase: pdxA (ACG33_06270).
Step 5: 2-Amino-3-oxo-4-phosphonooxybutyrate => 3-Amino-2-oxopropyl phosphate. 2-Amino-3-oxo-4-phosphonooxybutyrate <=> 3-Amino-2-oxopropyl phosphate + CO2 (R07406, EC 1.1.1.262). Catalysed by 4-hydroxythreonine-4-phosphate dehydrogenase: pdxA.
Step 6: 3-Amino-2-oxopropyl phosphate => Pyridoxine phosphate. 3-Amino-2-oxopropyl phosphate + 1-Deoxy-D-xylulose 5-phosphate <=> Pyridoxine phosphate + Orthophosphate + 2 H2O (R05838, EC 2.6.99.2). Catalysed by pyridoxine 5-phosphate synthase: ACG33_09360.
Step 7: Pyridoxine phosphate => Pyridoxal phosphate. Pyridoxine phosphate + Oxygen <=> Hydrogen peroxide + Pyridoxal phosphate (R00278, EC 1.4.3.5). Catalysed by pyridoxamine 5'-phosphate oxidase: ACG33_03220.

Reaction sequence 17 (genes listed for only part of it)
Step 1: L-Valine <=> 3-Methyl-2-oxobutanoic acid. L-Valine + 2-Oxoglutarate <=> 3-Methyl-2-oxobutanoic acid + L-Glutamate (R01214, EC 2.6.1.42). Catalysed by branched-chain amino acid aminotransferase: ACG33_08095.
Step 2: 3-Methyl-2-oxobutanoic acid => 2-Dehydropantoate. Reaction R01226. No gene is listed for this step.
Step 3: 2-Dehydropantoate => (R)-Pantoate. (R)-Pantoate + NADP+ <=> 2-Dehydropantoate + NADPH + H+ (R02472, EC 1.1.1.169). Catalysed by 2-dehydropantoate 2-reductase: ACG33_02230.
Step 4: New starting compound: L-Aspartate => beta-Alanine. L-Aspartate <=> beta-Alanine + CO2 (R00489, EC 4.1.1.11). Catalysed by aspartate 1-decarboxylase: ACG33_14845.
Step 5: (R)-Pantoate + beta-Alanine => Pantothenate. ATP + (R)-Pantoate + beta-Alanine <=> AMP + Diphosphate + Pantothenate (R02473, EC 6.3.2.1). Catalysed by pantoate--beta-alanine ligase: ACG33_04335.

Reaction sequence 18 (genes listed for only part of it)
Step 1: 5-Amino-6-(1-D-ribitylamino)uracil => 5-Amino-5-(4-hydroxybenzyl)-6-(D-ribitylimino)-5,6-dihydrouracil. Reaction R12161. No gene is listed for this step.
Step 2: 5-Amino-5-(4-hydroxybenzyl)-6-(D-ribitylimino)-5,6-dihydrouracil => 7,8-Didemethyl-8-hydroxy-5-deazariboflavin. Reaction R12162. No gene is listed for this step.
Step 3: New starting compound: (2S)-2-Phospholactate => (2S)-Lactyl-2-diphospho-5'-guanosine. (2S)-2-Phospholactate + GTP <=> (2S)-Lactyl-2-diphospho-5'-guanosine + Diphosphate (R09397, EC 2.7.7.68). Catalysed by 2-phospho-L-lactate/phosphoenolpyruvate guanylyltransferase: ACG33_10260.
Step 4: (2S)-Lactyl-2-diphospho-5'-guanosine + 7,8-Didemethyl-8-hydroxy-5-deazariboflavin => Coenzyme F420-0. 7,8-Didemethyl-8-hydroxy-5-deazariboflavin + (2S)-Lactyl-2-diphospho-5'-guanosine <=> Coenzyme F420-0 + GMP (R09398, EC 2.7.8.28). Catalysed by LPPG:FO 2-phospho-L-lactate transferase: ACG33_05470.
Step 5: Coenzyme F420-0 => Coenzyme F420-1. Coenzyme F420-0 + GTP + L-Glutamate <=> Coenzyme F420-1 + GDP + Orthophosphate (R09399, EC 6.3.2.31). Catalysed by coenzyme F420-0:L-glutamate ligase / coenzyme F420-1:gamma-L-glutamate ligase: ACG33_05475.
Step 6: Coenzyme F420-1 => Coenzyme F420. Coenzyme F420-1 + GTP + L-Glutamate <=> Coenzyme F420 + GDP + Orthophosphate (R09400, EC 6.3.2.34). Catalysed by coenzyme F420-0:L-glutamate ligase / coenzyme F420-1:gamma-L-glutamate ligase: ACG33_05475.

Reaction sequence 19 (genes listed for only part of it)
Step 1: GTP => (8S)-3',8-Cyclo-7,8-dihydroguanosine 5'-triphosphate. GTP + S-Adenosyl-L-methionine + Reduced acceptor <=> (8S)-3',8-Cyclo-7,8-dihydroguanosine 5'-triphosphate + 5'-Deoxyadenosine + L-Methionine + Acceptor (R09394, EC 4.1.99.22). Catalysed by GTP 3',8-cyclase: ACG33_02285.
Step 2: (8S)-3',8-Cyclo-7,8-dihydroguanosine 5'-triphosphate => Precursor Z. (8S)-3',8-Cyclo-7,8-dihydroguanosine 5'-triphosphate + H2O <=> Precursor Z + Diphosphate (R11372, EC 4.6.1.17). Catalysed by cyclic pyranopterin monophosphate synthase: ACG33_02280.
Step 3: Precursor Z => Molybdopterin. Precursor Z + 2 Thiocarboxy-[sulfur-carrier protein] <=> Molybdopterin + 2 Sulfur-carrier protein (R09395, EC 2.8.1.12). Catalysed by molybdopterin synthase catalytic subunit: ACG33_02270.
Step 4: Molybdopterin => Adenylated molybdopterin. Reaction R09726. No gene is listed for this step.
Step 5: Adenylated molybdopterin => Molybdoenzyme molybdenum cofactor. Adenylated molybdopterin + Molybdate <=> Molybdoenzyme molybdenum cofactor + AMP + H2O (R09735, EC 2.10.1.1). Catalysed by molybdopterin molybdotransferase: ACG33_02290.

Reaction sequence 20 (genes listed for only part of it)
Step 1: Tetrahydrofolate => 5,10-Methylenetetrahydrofolate. 5,10-Methylenetetrahydrofolate + Glycine + H2O <=> Tetrahydrofolate + L-Serine (R00945, EC 2.1.2.1). Catalysed by glycine hydroxymethyltransferase: ACG33_10510.
Step 2: 5,10-Methylenetetrahydrofolate <=> 5,10-Methenyltetrahydrofolate. 5,10-Methylenetetrahydrofolate + NADP+ <=> 5,10-Methenyltetrahydrofolate + NADPH (R01220, EC 1.5.1.5). Catalysed by methylenetetrahydrofolate dehydrogenase (NADP+) / methenyltetrahydrofolate cyclohydrolase: ACG33_01895.
Step 3: 5,10-Methenyltetrahydrofolate <=> 10-Formyltetrahydrofolate. 5,10-Methenyltetrahydrofolate + H2O <=> 10-Formyltetrahydrofolate + H+ (R01655, EC 3.5.4.9). Catalysed by methylenetetrahydrofolate dehydrogenase (NADP+) / methenyltetrahydrofolate cyclohydrolase: ACG33_01895.
Step 4: 10-Formyltetrahydrofolate => Tetrahydrofolate. Reaction R00943. No gene is listed for this step.

Further reactions
* 2-Succinylbenzoyl-CoA => 1,4-Dihydroxy-2-naphthoyl-CoA. 2-Succinylbenzoyl-CoA <=> 1,4-Dihydroxy-2-naphthoyl-CoA + H2O (R07263, EC 4.1.3.36). Catalysed by naphthoate synthase: ACG33_00440, ACG33_11765.
* 1,4-Dihydroxy-2-naphthoyl-CoA => 1,4-Dihydroxy-2-naphthoate. 1,4-Dihydroxy-2-naphthoyl-CoA + H2O <=> 1,4-Dihydroxy-2-naphthoate + CoA (R07262, EC 3.1.2.28). Catalysed by 1,4-dihydroxy-2-naphthoyl-CoA hydrolase: ACG33_14170.
* Thiamin monophosphate => Thiamin diphosphate. ATP + Thiamin monophosphate <=> ADP + Thiamin diphosphate (R00617, EC 2.7.4.16). Catalysed by thiamine-monophosphate kinase: ACG33_10475.
* Demethylmenaquinol => Menaquinol. Demethylmenaquinol + S-Adenosyl-L-methionine <=> Menaquinol + S-Adenosyl-L-homocysteine (R09736, EC 2.1.1.163). Catalysed by demethylmenaquinone methyltransferase / 2-methoxy-6-polyprenyl-1,4-benzoquinol methylase: ubiE.
* Coproporphyrin III => Fe-coproporphyrin III. Fe-coproporphyrin III + 2 H+ <=> Coproporphyrin III + Fe2+ (R11329, EC 4.99.1.9). Catalysed by protoporphyrin/coproporphyrin ferrochelatase: hemH.
* 6-(Hydroxymethyl)-7,8-dihydropterin => Dihydropteroate. 6-(Hydroxymethyl)-7,8-dihydropterin + 4-Aminobenzoate <=> Dihydropteroate + H2O (R03066, EC 2.5.1.15). Catalysed by dihydropteroate synthase: folP (ACG33_06850).
* 6-Hydroxymethyl-7,8-dihydropterin diphosphate => Dihydropteroate. 6-Hydroxymethyl-7,8-dihydropterin diphosphate + 4-Aminobenzoate <=> Diphosphate + Dihydropteroate (R03067, EC 2.5.1.15). Catalysed by dihydropteroate synthase: folP.
* Dihydropteroate => Dihydrofolate. ATP + Dihydropteroate + L-Glutamate <=> ADP + Orthophosphate + Dihydrofolate (R02237, EC 6.3.2.12, 6.3.2.17). Catalysed by dihydrofolate synthase / folylpolyglutamate synthase: ACG33_10360.
* Dihydrofolate <=> Tetrahydrofolate. Tetrahydrofolate + NAD+ <=> Dihydrofolate + NADH + H+ (R00936, EC 1.5.1.3). Catalysed by dihydrofolate reductase: ACG33_06230.
* Dihydrofolate <=> Tetrahydrofolate. Tetrahydrofolate + NADP+ <=> Dihydrofolate + NADPH + H+ (R00939, EC 1.5.1.3). Catalysed by dihydrofolate reductase: ACG33_06230.
* D-Glucose 1-phosphate => UDP-glucose. UTP + D-Glucose 1-phosphate <=> Diphosphate + UDP-glucose (R00289, EC 2.7.7.9). Catalysed by UTP--glucose-1-phosphate uridylyltransferase: ACG33_07140.
* UDP-glucose => UDP-glucuronate. UDP-glucose + H2O + 2 NAD+ <=> UDP-glucuronate + 2 NADH + 2 H+ (R00286, EC 1.1.1.22). Catalysed by UDPglucose 6-dehydrogenase: ACG33_04855.
* 3-Aminopropanal => beta-Alanine. 3-Aminopropanal + NAD+ + H2O <=> beta-Alanine + NADH + H+ (R00904, EC 1.2.1.3). Catalysed by aldehyde dehydrogenase (NAD+): ACG33_03585, ACG33_12920.
* 8-Amino-7-(carboxyamino)nonanoate => Dethiobiotin. 8-Amino-7-(carboxyamino)nonanoate + ATP <=> Dethiobiotin + ADP + Orthophosphate (R12934, EC 6.3.3.3). Catalysed by dethiobiotin synthetase: ACG33_06645.
* Siroheme => 12,18-Didecarboxysiroheme. Siroheme <=> 12,18-Didecarboxysiroheme + 2 CO2 (R12000, EC 4.1.1.111). Catalysed by siroheme decarboxylase: ACG33_09130, ACG33_09135, ACG33_09140.
* 4-Amino-4-deoxychorismate => 4-Aminobenzoate. 4-Amino-4-deoxychorismate <=> 4-Aminobenzoate + Pyruvate (R05553, EC 4.1.3.38). Catalysed by 4-amino-4-deoxychorismate lyase: ACG33_07765.
* Phylloquinone => Phylloquinol. Phylloquinone + NADH + H+ <=> Phylloquinol + NAD+ (R03816, EC 1.6.5.2). Catalysed by NAD(P)H dehydrogenase (quinone): ACG33_04160.
* Heme => Heme O. Heme + H2O + trans,trans-Farnesyl diphosphate <=> Heme O + Diphosphate (R07411, EC 2.5.1.141). Catalysed by heme o synthase: ACG33_11650.
* Heme O => Heme A. Heme O + H2O + 2 Acceptor <=> Heme A + 2 Reduced acceptor (R07412, EC 1.17.99.9). Catalysed by heme a synthase: ACG33_15355.
* GTP => 7,8-Dihydroneopterin 3'-triphosphate. GTP + H2O <=> 7,8-Dihydroneopterin 3'-triphosphate + Formate (R00424, EC 3.5.4.16). Catalysed by GTP cyclohydrolase IA: ACG33_12355; GTP cyclohydrolase IB: ACG33_10460.
* 7,8-Dihydroneopterin 3'-triphosphate => 6-Pyruvoyltetrahydropterin. 7,8-Dihydroneopterin 3'-triphosphate <=> 6-Pyruvoyltetrahydropterin + Triphosphate (R04286, EC 4.2.3.12). Catalysed by 6-pyruvoyltetrahydropterin/6-carboxytetrahydropterin synthase: ACG33_02880.
* Menaquinone => Menaquinol. Menaquinone + H+ + NADH <=> Menaquinol + NAD+ (R02964, EC 1.6.5.2). Catalysed by NAD(P)H dehydrogenase (quinone): ACG33_04160.
* NAD+ => NADP+. ATP + NAD+ <=> ADP + NADP+ (R00104, EC 2.7.1.23). Catalysed by NAD+ kinase: ACG33_06790.
* Dihydrofolate <=> Folate. Dihydrofolate + NAD+ <=> Folate + NADH + H+ (R02235, EC 1.5.1.3). Catalysed by dihydrofolate reductase: ACG33_06230.
* Folate => Tetrahydrofolate. Tetrahydrofolate + 2 NAD+ <=> Folate + 2 NADH + 2 H+ (R00937, EC 1.5.1.3). Catalysed by dihydrofolate reductase: ACG33_06230.
* Tetrahydrofolate <=> THF-L-glutamate. ATP + Tetrahydrofolate + L-Glutamate <=> ADP + Orthophosphate + THF-L-glutamate (R00942, EC 6.3.2.17). Catalysed by dihydrofolate synthase / folylpolyglutamate synthase: ACG33_10360.
* Folate => Tetrahydrofolate. Tetrahydrofolate + 2 NADP+ <=> Folate + 2 NADPH + 2 H+ (R00940, EC 1.5.1.3). Catalysed by dihydrofolate reductase: ACG33_06230.
* Dihydrofolate <=> Folate. Dihydrofolate + NADP+ <=> Folate + NADPH + H+ (R02236, EC 1.5.1.3). Catalysed by dihydrofolate reductase: ACG33_06230.
* UDP-glucuronate <=> UDP-D-galacturonate (R01385, EC 5.1.3.6). Catalysed by UDP-glucuronate 4-epimerase: ACG33_04720.
* Enzyme N6-(dihydrolipoyl)lysine <=> Enzyme N6-(lipoyl)lysine. Enzyme N6-(dihydrolipoyl)lysine + NAD+ <=> Enzyme N6-(lipoyl)lysine + NADH + H+ (R07618, EC 1.8.1.4). Catalysed by dihydrolipoyl dehydrogenase: ACG33_08630, ACG33_11185.
* L-Methionine => S-Adenosyl-L-methionine. Orthophosphate + Diphosphate + S-Adenosyl-L-methionine <=> ATP + L-Methionine + H2O (R00177, EC 2.5.1.6). Catalysed by S-adenosylmethionine synthetase: ACG33_01905, ACG33_12655.
* Nicotinamide => Nicotinate. Nicotinamide + H2O <=> Nicotinate + Ammonia (R01268, EC 3.5.1.19). Catalysed by nicotinamidase/pyrazinamidase: ACG33_15110.
* Nicotinate => Nicotinate D-ribonucleotide. Nicotinate D-ribonucleotide + Diphosphate + ADP + Orthophosphate <=> Nicotinate + 5-Phospho-alpha-D-ribose 1-diphosphate + ATP + H2O + H+ (R01724, EC 6.3.4.21). Catalysed by nicotinate phosphoribosyltransferase: ACG33_11040, ACG33_15115.
* Cob(I)alamin => Cobamide coenzyme. ATP + Cob(I)alamin <=> Triphosphate + Cobamide coenzyme (R01492, EC 2.5.1.17). Catalysed by cob(I)alamin adenosyltransferase: ACG33_01615.
* Biopterin => Tetrahydrobiopterin. Tetrahydrobiopterin + 2 NADP+ <=> Biopterin + 2 NADPH + 2 H+ (R01812, EC 1.5.1.33). Catalysed by pteridine reductase: ACG33_01140.
* L-Cysteine => [Enzyme]-S-sulfanylcysteine. [Enzyme]-cysteine + L-Cysteine <=> [Enzyme]-S-sulfanylcysteine + L-Alanine (R07460, EC 2.8.1.7). Catalysed by cysteine desulfurase: ACG33_06575.
* Biopterin => 7,8-Dihydrobiopterin. 7,8-Dihydrobiopterin + NADP+ <=> Biopterin + NADPH + H+ (R12644, EC 1.5.1.33). Catalysed by pteridine reductase: ACG33_01140.
* 7,8-Dihydrobiopterin => Tetrahydrobiopterin. Tetrahydrobiopterin + NADP+ <=> 7,8-Dihydrobiopterin + NADPH + H+ (R11765, EC 1.5.1.3, 1.5.1.33). Catalysed by dihydrofolate reductase: ACG33_06230; pteridine reductase: ACG33_01140.
* THF-polyglutamate <=> THF-polyglutamate. ATP + THF-polyglutamate(n) + L-Glutamate <=> ADP + Orthophosphate + THF-polyglutamate(n+1) (R04241, EC 6.3.2.17). Catalysed by dihydrofolate synthase / folylpolyglutamate synthase: ACG33_10360.

Other genes on the map
* ACG33_01135: 2-amino-4-hydroxy-6-hydroxymethyldihydropteridine diphosphokinase [K00950; EC 2.7.6.3]
* ACG33_04320: 2-amino-4-hydroxy-6-hydroxymethyldihydropteridine diphosphokinase [K00950; EC 2.7.6.3]

Name of this pathway: Biosynthesis of cofactors - Steroidobacter denitrificans
KEGG pathway sdf01240

Modules complete in this genome
* Riboflavin biosynthesis, plants and bacteria, GTP => riboflavin/FMN/FAD (M00125)
* Adenine ribonucleotide biosynthesis, IMP => ADP,ATP (M00049)
* Pyrimidine ribonucleotide biosynthesis, UMP => UDP/UTP,CDP/CTP (M00052)
* NAD biosynthesis, aspartate => quinolinate => NAD (M00115)
* Ubiquinone biosynthesis, prokaryotes, chorismate (+ polyprenyl-PP) => ubiquinol (M00117)
* Glutathione biosynthesis, glutamate => glutathione (M00118)
* Coenzyme A biosynthesis, pantothenate => CoA (M00120)
* Heme biosynthesis, plants and bacteria, glutamate => heme (M00121)
* Biotin biosynthesis, pimeloyl-ACP/CoA => biotin (M00123)
* Siroheme biosynthesis, glutamyl-tRNA => siroheme (M00846)
* Lipoic acid biosynthesis, plants and bacteria, octanoyl-ACP => dihydrolipoyl-E2/H (M00881)
